GCA_003315195.1 (dienerlab/2026_strain_course): UMP biosynthesis I
Organism: an organism or community that the file does not name
11 reactions and 5 genes.

1. hydrogen-carbonate:L-glutamine amido-ligase (ADP-forming, carbamate-phosphorylating) (rxn00414_c0), EC 6.3.5.5
   H2O + 2 ATP + L-Glutamine + H2CO3 => Phosphate + 2 H+ + 2 ADP + L-Glutamate + Carbamoylphosphate  (cytosol)
   Genes: QNRV01000001_1_81 and QNRV01000001_1_82

2. Carbamoyl-phosphate:L-aspartate carbamoyltransferase (rxn01018_c0), EC 2.1.3.2
   Carbamoylphosphate + L-Aspartate <=> Phosphate + H+ + N-Carbamoyl-L-aspartate  (cytosol)

3. (S)-Dihydroorotate amidohydrolase (rxn01465_c0), EC 3.5.2.3
   H2O + S-Dihydroorotate <=> H+ + N-Carbamoyl-L-aspartate  (cytosol)

4. rxn07456 (rxn07456_c0), EC 6.3.5.5
   NH3 + 2 ATP + H2CO3 => Phosphate + 2 H+ + 2 ADP + Carbamoylphosphate  (cytosol)
   Genes: QNRV01000001_1_81 and QNRV01000001_1_82

5. (S)-dihydroorotate:quinone oxidoreductase (rxn08335_c0), EC 1.3.5.2
   S-Dihydroorotate + Ubiquinone-8 => Orotate + Ubiquinol-8  (cytosol)
   Genes: QNRV01000040_1_10

6. Orotidine-5'-phosphate:diphosphate phospho-alpha-D-ribosyl-transferase (rxn01362_c0), EC 2.4.2.10
   PRPP + Orotate => PPi + H+ + Orotidylic acid  (cytosol)
   Genes: QNRV01000002_1_35

7. orotidine-5'-phosphate carboxy-lyase (UMP-forming) (rxn00710_c0), EC 4.1.1.23
   H+ + Orotidylic acid => CO2 + UMP  (cytosol)
   Genes: QNRV01000003_1_113

8. 5-fluorouridine monophosphate:diphosphate phospho-alpha-D-ribosyl-transferase (rxn11759_c0), EC 2.4.2.10
   PRPP + 5-FU => PPi + 5-Fluorouridine monophosphate  (cytosol)
   Genes: QNRV01000002_1_35

9. dihydroorotate dehydrogenase (rxn13690_c0), EC 1.3.5.2
   S-Dihydroorotate + Menaquinone 7 => Orotate + mql7  (cytosol)
   Genes: QNRV01000040_1_10

10. dihydroorotate dehydrogenase (rxn13691_c0), EC 1.3.5.2
   S-Dihydroorotate + methylmenaquinone 7 => Orotate + methymenaquinol 7  (cytosol)
   Genes: QNRV01000040_1_10

11. (S)-dihydroorotate:quinone oxidoreductase (rxn14299_c0), EC 1.3.5.2
   S-Dihydroorotate + Chinone => Orotate + Quinol  (cytosol)
   Genes: QNRV01000040_1_10